Reactions with no subsystem in Acidiphilium multivorum (strain DSM 11245 / JCM 8867 / AIU301) (part 5 of 6)
Subsystem of Path2Models BMID000000140579, a genome-scale metabolic model of Acidiphilium multivorum (strain DSM 11245 / JCM 8867 / AIU301). It holds 841 reactions and 737 genes.

reaction | equation | compartment | EC | gene rule | PMID
MNXR63950_i | CoA + 3-oxo-5,6-dehydrosuberyl-CoA ⇌ acetyl-CoA(4-) + 2,3-dehydroadipyl-CoA | intracellular | 2.3.1.16, 2.3.1.n11 | MetaCyc_GI8V_2124_MONOMER | -
MNXR63951_i | H2O + 2,3-dehydroadipyl-CoA ⇌ 3-hydroxyadipyl-CoA | intracellular | 4.2.1.17 | MetaCyc_GI8V_467_MONOMER or MetaCyc_GI8V_1216_MONOMER or MetaCyc_GI8V_1518_MONOMER or MetaCyc_GI8V_1583_MONOMER or MetaCyc_GI8V_1788_MONOMER or MetaCyc_GI8V_2955_MONOMER or MetaCyc_GI8V_3134_MONOMER or MetaCyc_GI8V_3742_MONOMER | -
MNXR62627_i | CoA + 3-oxohexanoyl-CoA ⇌ acetyl-CoA(4-) + butanoyl-CoA | intracellular | 2.3.1.16 | MetaCyc_GI8V_5_MONOMER or MetaCyc_GI8V_1647_MONOMER or MetaCyc_GI8V_2773_MONOMER or MetaCyc_GI8V_1317_MONOMER | -
MNXR62625_i | CoA + β-ketovaleryl-CoA ⇌ acetyl-CoA(4-) + propanoyl-CoA | intracellular | 2.3.1.9 | MetaCyc_GI8V_2550_MONOMER | -
MNXR62082_i | phosphate + propanoyl-CoA ⇌ CoA + propanoyl phosphate | intracellular | 2.3.1.- | MetaCyc_GI8V_303_MONOMER | -
MNXR61478_i | H2O + oxaloacetate + propanoyl-CoA ⇌ H(+) + CoA + (2S,3S)-2-methylcitrate(3-) | intracellular | 2.3.3.5 | MetaCyc_GI8V_1268_MONOMER | -
MNXR33677_i | (Z)-but-2-ene-1,2,3-tricarboxylate + H2O ⇌ (2S,3S)-2-methylcitrate(3-) | intracellular | 4.2.1.79 | MetaCyc_GI8V_1269_MONOMER | -
MNXR62077_i | diphosphate(3-) + AMP + propanoyl-CoA ⇌ CoA + ATP + propionate | intracellular | 6.2.1.17 | MetaCyc_GI8V_1855_MONOMER | -
MNXR62028_i | CoA + 2-methylacetoacetyl-CoA(4-) ⇌ acetyl-CoA(4-) + propanoyl-CoA | intracellular | 2.3.1.9 | MetaCyc_GI8V_2550_MONOMER | -
MNXR22325_i | CoA + 3,22-dioxochol-4-en-24-oyl-CoA ⇌ acetyl-CoA(4-) + 3-oxo-23,24-bisnorchol-4-en-22-oyl-CoA | intracellular | 2.3.1.16 | MetaCyc_GI8V_5_MONOMER or MetaCyc_GI8V_1647_MONOMER or MetaCyc_GI8V_2773_MONOMER or MetaCyc_GI8V_1317_MONOMER | -
MNXR61851_i | CoA + acetoacetyl-CoA ⇌ 2 acetyl-CoA(4-) | intracellular | 2.3.1.9 | MetaCyc_GI8V_2550_MONOMER | -
MNXR19372_i | CoA + a ribosomal protein-N-acetyl-L-alanine ⇌ acetyl-CoA(4-) + a ribosomal protein-L-alanine | intracellular | 2.3.1.128 | MetaCyc_GI8V_1848_MONOMER | -
MNXR22346_i | H2O + 3-[(3aS,4S,5R,7aS)-5-hydroxy-7a-methyl-1-oxo-octahydro-1H-inden-4-yl]-3-oxopropanoyl-CoA ⇌ H(+) + 3-[(3aS,4S,5R,7aS)-5-hydroxy-7a-methyl-1-oxo-octahydro-1H-indene-4-carboxylate + acetyl-CoA(4-) | intracellular | 3.1.2.- | - | -
MNXR61995_i | CoA + 3-oxo-fatty acyl-CoA(4-) ⇌ acetyl-CoA(4-) + a 2,3,4-saturated fatty acyl CoA | intracellular | 2.3.1.16 | MetaCyc_GI8V_5_MONOMER or MetaCyc_GI8V_1647_MONOMER or MetaCyc_GI8V_2773_MONOMER or MetaCyc_GI8V_1317_MONOMER | -
MNXR63113_i | CoA + 3-oxodecanoyl-CoA ⇌ acetyl-CoA(4-) + octanoyl-CoA(4-) | intracellular | 2.3.1.16 | MetaCyc_GI8V_5_MONOMER or MetaCyc_GI8V_1647_MONOMER or MetaCyc_GI8V_2773_MONOMER | -
MNXR21332_i | CoA + 4-hydroxybenzoyl-acetyl-CoA ⇌ acetyl-CoA(4-) + 4-hydroxybenzoyl-CoA(4-) | intracellular | 2.3.1.16 | MetaCyc_GI8V_5_MONOMER or MetaCyc_GI8V_1647_MONOMER or MetaCyc_GI8V_2773_MONOMER or MetaCyc_GI8V_1317_MONOMER | -
MNXR2041_i | diphosphate(3-) + AMP + octanoyl-CoA(4-) ⇌ CoA + ATP + octanoate | intracellular | 6.2.1.2, 6.2.1.3 | MetaCyc_GI8V_717_MONOMER or MetaCyc_GI8V_719_MONOMER or MetaCyc_GI8V_1217_MONOMER or MetaCyc_GI8V_1263_MONOMER or MetaCyc_GI8V_1270_MONOMER or MetaCyc_GI8V_1495_MONOMER or MetaCyc_GI8V_2735_MONOMER or MetaCyc_GI8V_2828_MONOMER | -
MNXR61623_i | acetoacetate + butanoyl-CoA ⇌ butyrate + acetoacetyl-CoA | intracellular | 2.8.3.9 | MetaCyc_GI8V_2551_MONOMER | -
MNXR64155_i | acetoacetate + succinyl-CoA ⇌ succinate(2-) + acetoacetyl-CoA | intracellular | 2.8.3.5 | MetaCyc_GI8V_2551_MONOMER or MetaCyc_GI8V_2552_MONOMER | -
MNXR62144_i | succinate(2-) + 4-methyl-3-oxoadipyl-CoA ⇌ 4-methyl-3-oxoadipate + succinyl-CoA | intracellular | 2.8.3.6 | MetaCyc_GI8V_2122_MONOMER or MetaCyc_GI8V_2123_MONOMER | -
MNXR61980_i | CoA + O-succinyl-L-homoserinate(1-) ⇌ L-homoserine zwitterion + succinyl-CoA | intracellular | 2.3.1.46 | - | -
MNXR61630_i | 3-oxo monocarboxylic acid + succinyl-CoA ⇌ 3-oxo-fatty acyl-CoA(4-) + succinate(2-) | intracellular | 2.8.3.5 | MetaCyc_GI8V_2551_MONOMER or MetaCyc_GI8V_2552_MONOMER | -
MNXR61631_i | 3-oxoadipate + succinyl-CoA ⇌ 3-oxoadipyl-CoA(5-) + succinate(2-) | intracellular | 2.8.3.6 | MetaCyc_GI8V_2122_MONOMER or MetaCyc_GI8V_2123_MONOMER | -
MNXR63219_i | H(+) + a 2(R)-hydroperoxy fatty acid ⇌ CO(2) + H2O + fatty aldehyde | intracellular | - | - | -
MNXR16307_i: 4-(phosphonooxy)threonine:NAD oxidoreductase | NADH(2-) + 3-ammonio-2-oxopropyl phosphate(1-) + CO(2) ⇌ 4-(phosphonooxy)-L-threonine + NAD(+) | intracellular | 1.1.1.262 | MetaCyc_GI8V_764_MONOMER or MetaCyc_GI8V_3006_MONOMER | -
MNXR23934_i | H(+) + NADH(2-) + a trans-octadec-2-enoyl-[acp] ⇌ a stearoyl-[acp] + NAD(+) | intracellular | 1.3.1.9 | - | -
MNXR21093_i | H(+) + NADH(2-) + (-)-(βR)-MPHPV ⇌ (-)-(αS,βR)-guaiacylglycerol-β-guaiacyl ether + NAD(+) | intracellular | - | - | -
MNXR21907_i | H(+) + NADH(2-) + keto-D-fructose ⇌ D-glucitol + NAD(+) | intracellular | 1.1.1.14 | MetaCyc_GI8V_566_MONOMER or MetaCyc_GI8V_1728_MONOMER | -
MNXR23949_i | H(+) + NADH(2-) + a trans hex-2-enoyl-[acp] ⇌ a hexanoyl-[acp] + NAD(+) | intracellular | 1.3.1.9 | - | -
MNXR21094_i | H(+) + NADH(2-) + (+)-(βS)-MPHPV ⇌ (+)-(αR,βS)-guaiacylglycerol-β-guaiacyl ether + NAD(+) | intracellular | - | - | -
MNXR21096_i | H(+) + NADH(2-) + (+)-(βS)-MPHPV ⇌ (+)-(αS,βS)-guaiacylglycerol-β-guaiacyl ether + NAD(+) | intracellular | - | - | -
MNXR23952_i | H(+) + NADH(2-) + a trans dodec-2-enoyl-[acp] ⇌ a dodecanoyl-[acp] + NAD(+) | intracellular | 1.3.1.9 | - | -
MNXR56671_i: acyl-[acyl-carrier-protein]:NAD+ oxidoreductase | H(+) + NADH(2-) + a trans-2-enoyl-[acyl-carrier protein] ⇌ NAD(+) + acyl-[acyl-carrier protein] | intracellular | 1.3.1.9 | MetaCyc_GI8V_1098_MONOMER or MetaCyc_GI8V_3429_MONOMER | -
MNXR10015_i: L-iditol:NAD+ 2-oxidoreductase | H(+) + NADH(2-) + L-sorbopyranose ⇌ L-iditol + NAD(+) | intracellular | 1.1.1.14 | MetaCyc_GI8V_566_MONOMER or MetaCyc_GI8V_1728_MONOMER | -
MNXR22908_i | H(+) + NADH(2-) + 2-methylbutanal ⇌ 2-methylbutan-1-ol + NAD(+) | intracellular | 1.1.1.1 | MetaCyc_GI8V_3178_MONOMER or MetaCyc_GI8V_3181_MONOMER or MetaCyc_GI8V_3376_MONOMER or MetaCyc_GI8V_1085_MONOMER or MetaCyc_GI8V_3017_MONOMER or MetaCyc_GI8V_3388_MONOMER | -
MNXR21095_i | H(+) + NADH(2-) + (-)-(βR)-MPHPV ⇌ (-)-(αR,βR)-guaiacylglycerol-β-guaiacyl ether + NAD(+) | intracellular | - | - | -
MNXR32040_i: (S)-3-methyl-2-oxopentanoate:NAD+ 2-oxidoreductase (CoA-methylbutanoylating) | CoA + (S)-3-methyl-2-oxovalerate + NAD(+) ⇌ NADH(2-) + CO(2) + 2-methylbutanoyl-CoA | intracellular | 1.2.1.-, 1.2.1.25 | MetaCyc_GI8V_1691_MONOMER | -
MNXR4550_i: pyruvate carboxy-lyase (acetaldehyde-forming) | H(+) + pyruvate ⇌ CO(2) + acetaldehyde | intracellular | 4.1.1.1, 4.1.1.7, 4.1.1.72, 4.1.1.74, 4.1.1.82 | MetaCyc_GI8V_3023_MONOMER | -
MNXR1047_i | 2 H2O + acetaldehyde ⇌ hydrogen peroxide + ethanol | intracellular | 1.11.1.6 | MetaCyc_GI8V_759_MONOMER or MetaCyc_GI8V_2128_MONOMER | -
MNXR9226_i | H2O + cobalt-precorrin-5A ⇌ H(+) + cobalt-precorrin-5B + acetaldehyde | intracellular | 3.7.1.12 | - | -
MNXR9218_i | 2 H(+) + S-adenosyl-L-homocysteine + cobalt-precorrin-6A ⇌ S-adenosyl-L-methionine + cobalt-precorrin-5B | intracellular | 2.1.1.195 | - | -
MNXR37815_i | H(+) + S-adenosyl-L-homocysteine + cobalt-precorrin-3 ⇌ S-adenosyl-L-methionine + cobalt-precorrin-2 | intracellular | 2.1.1.151 | MetaCyc_GI8V_3565_MONOMER | -
MNXR23690_i | H(+) + menaquinone-7 + S-adenosyl-L-homocysteine ⇌ demethylmenaquinone-7 + S-adenosyl-L-methionine | intracellular | 2.1.1.163 | MetaCyc_GI8V_1799_MONOMER | -
MNXR23718_i | H(+) + ubiquinol-7 + S-adenosyl-L-homocysteine ⇌ S-adenosyl-L-methionine + 3-demethylubiquinol-7 | intracellular | 2.1.1.64 | - | -
MNXR23710_i | H(+) + S-adenosyl-L-homocysteine + menaquinol-6 ⇌ S-adenosyl-L-methionine + demethylmenaquinol-6 | intracellular | 2.1.1.163 | MetaCyc_GI8V_1799_MONOMER | -
MNXR35271_i | H(+) + S-adenosyl-L-homocysteine + ubiquinol-9 ⇌ S-adenosyl-L-methionine + 3-demethylubiquinol-9 | intracellular | 2.1.1.64 | - | -
MNXR710_i | H(+) + S-adenosyl-L-homocysteine + menaquinol-8 ⇌ S-adenosyl-L-methionine + 2-demethylmenaquinol-8 | intracellular | 2.1.1.163 | MetaCyc_GI8V_1799_MONOMER | -
MNXR13760_i | H(+) + S-adenosyl-L-homocysteine + ubiquinol-6 ⇌ S-adenosyl-L-methionine + 3-demethylubiquinol-6 | intracellular | 2.1.1.64 | MetaCyc_GI8V_892_MONOMER | -
MNXR63742_i | H(+) + S-adenosyl-L-homocysteine + tacrolimus (anhydrous) ⇌ 31-O-desmethylFK-506 + S-adenosyl-L-methionine | intracellular | - | MetaCyc_GI8V_258_MONOMER or MetaCyc_GI8V_331_MONOMER or MetaCyc_GI8V_1760_MONOMER | -
MNXR49040_i | H(+) + biotin + 2 5'-deoxyadenosine + 2 L-methionine zwitterion + an unsulfurated sulfur acceptor ⇌ dethiobiotin(1-) + 2 S-adenosyl-L-methionine + S-sulfanyl-[acceptor] | intracellular | 2.8.1.6 | MetaCyc_GI8V_2146_MONOMER | -
MNXR62633_i | H(+) + L-cysteine zwitterion + a sulfur acceptor ⇌ L-alanine zwitterion + S-sulfanyl-[acceptor] | intracellular | 2.8.1.7 | MetaCyc_GI8V_1842_MONOMER or MetaCyc_GI8V_2563_MONOMER | -
MNXR49832_i | L-cysteine zwitterion + a [ThiI sulfur-carrier protein]-L-cysteine ⇌ a [ThiI sulfur-carrier protein]-S-sulfanylcysteine + L-alanine zwitterion | intracellular | 2.8.1.7 | MetaCyc_GI8V_1842_MONOMER or MetaCyc_GI8V_2563_MONOMER | -
MNXR24016_i | a ThiI sulfur-carrier protein + AMP + a thiocarboxy-adenylated-[ThiS-Protein] ⇌ a [ThiI sulfur-carrier protein]-S-sulfanylcysteine + a carboxy-adenylated-[ThiS sulfur-carrier protein] | intracellular | - | - | -
MNXR19333_i | nitroethane + dioxygen ⇌ nitrite + acetaldehyde + MNXM9214_i | intracellular | 1.13.12.16 | MetaCyc_GI8V_292_MONOMER or MetaCyc_GI8V_890_MONOMER | -
MNXR55115_i | H(+) + H(+) + 3-ureido-isobutyrate + H2O ⇌ CO(2) + NH4(+) + (R)-3-aminoisobutyric acid zwitterion | intracellular | 3.5.1.6 | - | -
MNXR57681_i | pyrazinecarboxamide + H2O ⇌ pyrazine-2-carboxylate + NH4(+) | intracellular | 3.5.1.-, 3.5.1.19 | MetaCyc_GI8V_113_MONOMER | -
MNXR37222_i | 4 H(+) + H2O + 4 porphobilinogen(1-) ⇌ 4 H(+) + 4 NH4(+) + hydroxymethylbilane | intracellular | 2.5.1.61 | MetaCyc_GI8V_157_MONOMER | -
MNXR32575_i | H2O + uroporphyrinogen III(8-) ⇌ hydroxymethylbilane | intracellular | 4.2.1.75 | MetaCyc_GI8V_156_MONOMER | -
MNXR24226_i | H(+) + NH4(+) ⇌ NH4(+) | intracellular | - | - | -
MNXR24109_i | H2O + [tRNAArg2]-adenosine34 ⇌ NH4(+) + [tRNAArg2]-inosine34 | intracellular | 3.5.4.- | MetaCyc_GI8V_1543_MONOMER | -
MNXR63889_i | H(+) + ADP + 3-(3-sn-phosphatidyl)-sn-glycerol 1-phosphate ⇌ ATP + sn-glycerol 3-phosphate(2-) | intracellular | - | MetaCyc_GI8V_1927_MONOMER | -
MNXR1539_i: Phosphoenolpyruvate:glycerone phosphotransferase | pyruvate + glycerone phosphate ⇌ glycerone + phosphoenolpyruvate | intracellular | 2.7.1.121 | MetaCyc_GI8V_2991_MONOMER | -
MNXR61613_i | pyruvate + 3'-phospho-L-histidine ⇌ a [protein]-L-histidine + phosphoenolpyruvate | intracellular | 2.7.3.9 | MetaCyc_GI8V_889_MONOMER | -
MNXR62005_i | 3'-phospho-L-histidine + alpha-lactose ⇌ lactose 6-phosphate + a [protein]-L-histidine | intracellular | 2.7.1.69 | MetaCyc_GI8V_218_MONOMER | -
MNXR61950_i | H2O + a [protein]-L-histidine + D-fructofuranose 1-phosphate(2-) ⇌ keto-D-fructose + 3'-phospho-L-histidine | intracellular | 2.7.1.69 | MetaCyc_GI8V_218_MONOMER | -
MNXR37417_i | H(+) + ADP + beta-D-fructofuranose 6-phosphate(2-) ⇌ keto-D-fructose + ATP | intracellular | 2.7.1.4 | MetaCyc_GI8V_710_MONOMER | -
MNXR61610_i | sucrose + 3'-phospho-L-histidine ⇌ a [protein]-L-histidine + sugar phosphate | intracellular | 2.7.1.69 | MetaCyc_GI8V_218_MONOMER | -
MNXR19579_i | H(+) + a protein N-phospho-L-histidine + ADP ⇌ ATP + a [protein]-L-histidine | intracellular | 2.7.13.3 | MetaCyc_GI8V_350_MONOMER or MetaCyc_GI8V_553_MONOMER or MetaCyc_GI8V_661_MONOMER or MetaCyc_GI8V_1075_MONOMER or MetaCyc_GI8V_1123_MONOMER or MetaCyc_GI8V_1176_MONOMER or MetaCyc_GI8V_1604_MONOMER or MetaCyc_GI8V_2161_MONOMER or MetaCyc_GI8V_2317_MONOMER or MetaCyc_GI8V_2319_MONOMER or MetaCyc_GI8V_2421_MONOMER or MetaCyc_GI8V_2466_MONOMER or MetaCyc_GI8V_2648_MONOMER or MetaCyc_GI8V_3356_MONOMER or MetaCyc_GI8V_3543_MONOMER or MetaCyc_GI8V_3721_MONOMER | -
MNXR64198_i | thioredoxin ⇌ thioredoxin disulfide + 2 e(-) | intracellular | - | - | -
MNXR7456_i: 2'-Deoxyribonucleoside triphosphate:oxydized-thioredoxin 2'-oxidoreductase | thioredoxin + ribonucleoside triphosphate ⇌ thioredoxin disulfide + H2O + 2'-deoxyribonucleoside triphosphate | intracellular | 1.17.4.2 | MetaCyc_GI8V_3889_MONOMER | -
MNXR59141_i: Deoxynucleoside triphosphate:DNA deoxynucleotidyltransferase | 2'-deoxyribonucleoside triphosphate + DNA ⇌ diphosphate(3-) + DNA | intracellular | 2.7.7.31, 2.7.7.49, 2.7.7.7 | MetaCyc_GI8V_928_MONOMER or MetaCyc_GI8V_1506_MONOMER or MetaCyc_GI8V_1571_MONOMER or MetaCyc_GI8V_1956_MONOMER or MetaCyc_GI8V_2282_MONOMER or MetaCyc_GI8V_2331_MONOMER or MetaCyc_GI8V_2772_MONOMER or MetaCyc_GI8V_2787_MONOMER or MetaCyc_GI8V_3148_MONOMER or MetaCyc_GI8V_3237_MONOMER | -
MNXR36846_i | DNA ⇌ DNA + a nucleoside monophosphate | intracellular | 3.1.11.2 | MetaCyc_GI8V_518_MONOMER or MetaCyc_GI8V_953_MONOMER | -
RXN0-7023 | RNase R degradation substrate RNA: + H2O ⇌ a nucleoside monophosphate + a diribonucleotide: | intracellular | - | MetaCyc_GI8V_37_MONOMER | -
MNXR61637_i | H2O + single-stranded DNA ⇌ a single-stranded oligodeoxyribonucleotide + a nucleoside monophosphate | intracellular | 3.1.11.6 | MetaCyc_GI8V_713_MONOMER or MetaCyc_GI8V_1398_MONOMER | -
MNXR38001_i | a tRNA precursor with a 5' extension and a short 3' extension ⇌ a tRNA precursor with a 5' extension + a nucleoside monophosphate | intracellular | 3.1.13.5 | MetaCyc_GI8V_2739_MONOMER | -
MNXR24308_i | a tRNA precursor with a 5' extension ⇌ a single-stranded RNA + an uncharged tRNA | intracellular | 3.1.26.5 | MetaCyc_GI8V_36_MONOMER or MetaCyc_GI8V_962_MONOMER or MetaCyc_GI8V_2424_MONOMER | -
MNXR19665_i | a tRNA precursor with a 5' extension and a short 3' extension ⇌ a single-stranded RNA + a tRNA precursor with a short 3' extension | intracellular | 3.1.26.5 | MetaCyc_GI8V_36_MONOMER or MetaCyc_GI8V_962_MONOMER or MetaCyc_GI8V_2424_MONOMER | -
MNXR19663_i | RNase III mRNA processing substrate ⇌ RNase III processing product mRNA + 2 a single-stranded RNA | intracellular | 3.1.26.3 | MetaCyc_GI8V_36_MONOMER or MetaCyc_GI8V_962_MONOMER or MetaCyc_GI8V_282_MONOMER | -
MNXR24323_i | RNase G degradation substrate mRNA ⇌ 2 a single-stranded RNA | intracellular | 3.1.26.12 | MetaCyc_GI8V_36_MONOMER or MetaCyc_GI8V_962_MONOMER or MetaCyc_GI8V_488_MONOMER | -
MNXR24322_i | 5S rRNA + 2 a single-stranded RNA ⇌ 9S rRNA | intracellular | 3.1.26.12 | MetaCyc_GI8V_36_MONOMER or MetaCyc_GI8V_962_MONOMER or MetaCyc_GI8V_488_MONOMER | -
MNXR24321_i | RNase E mRNA processing substrate ⇌ RNase E processing product mRNA + a single-stranded RNA | intracellular | 3.1.26.12 | MetaCyc_GI8V_36_MONOMER or MetaCyc_GI8V_962_MONOMER or MetaCyc_GI8V_488_MONOMER | -
MNXR19661_i | RNase E degradation substrate mRNA ⇌ a single-stranded RNA | intracellular | 3.1.26.12 | MetaCyc_GI8V_36_MONOMER or MetaCyc_GI8V_962_MONOMER or MetaCyc_GI8V_488_MONOMER | -
MNXR38000_i | ribonucleoside diphosphate + an uncharged tRNA ⇌ a tRNA precursor with a short 3' extension + phosphate | intracellular | 2.7.7.56 | MetaCyc_GI8V_1733_MONOMER | -
MNXR38002_i | a tRNA precursor with a short 3' extension ⇌ an uncharged tRNA + a nucleoside monophosphate | intracellular | 3.1.13.5 | MetaCyc_GI8V_2739_MONOMER | -
MNXR61640_i | a nucleoside monophosphate + polynucleotide ⇌ a tRNA precursor | intracellular | 3.1.13.5 | MetaCyc_GI8V_2739_MONOMER | -
MNXR24844_i | ATP + a tRNA precursor + 2 CTP(3-) ⇌ 3 diphosphate(3-) + a tRNA containing a 3' CCA end | intracellular | 2.7.7.72 | MetaCyc_GI8V_2293_MONOMER | -
MNXR62726_i | diphosphate(3-) + AMP + eicosapentaenoyl-CoA ⇌ CoA + all-cis-5,8,11,14,17-icosapentaenoate + ATP | intracellular | 6.2.1.3 | MetaCyc_GI8V_717_MONOMER or MetaCyc_GI8V_719_MONOMER or MetaCyc_GI8V_1217_MONOMER or MetaCyc_GI8V_1263_MONOMER or MetaCyc_GI8V_1270_MONOMER or MetaCyc_GI8V_1495_MONOMER or MetaCyc_GI8V_2735_MONOMER or MetaCyc_GI8V_2828_MONOMER or MetaCyc_GI8V_286_MONOMER or MetaCyc_GI8V_1226_MONOMER or MetaCyc_GI8V_1316_MONOMER | -
MNXR21418_i | a carboxy-adenylated small subunit of molybdopterin synthase + diphosphate(3-) ⇌ a small subunit of molybdopterin synthase + ATP | intracellular | 2.7.7.80 | - | -
MNXR63502_i | H(+) + ATP + molybdopterin(3-) ⇌ diphosphate(3-) + adenylyl-molybdopterin | intracellular | 2.7.7.75 | - | -
MNXR61222_i: adenylyl-molybdopterin:molybdate molybdate transferase (AMP-forming) | H(+) + molybdic acid + adenylyl-molybdopterin ⇌ 3 H(+) + AMP + H2O + MoO2-molybdopterin cofactor | intracellular | 2.10.1.1 | MetaCyc_GI8V_1291_MONOMER | -
MNXR63932_i | H(+) + a 1,2-diacylglycerol-3-phosphate + CTP(3-) ⇌ diphosphate(3-) + a CDP-2,3,4-saturated-diacylglycerol | intracellular | 2.7.7.41 | MetaCyc_GI8V_2931_MONOMER | -
MNXR20784_i | H(+) + canavaninosuccinate + diphosphate(3-) + AMP ⇌ O-ureidohomoserine + ATP + L-aspartate(1-) | intracellular | 6.3.4.5 | MetaCyc_GI8V_1140_MONOMER | -
MNXR1994_i | caprate + CoA + ATP ⇌ diphosphate(3-) + AMP + decanoyl-CoA | intracellular | 6.2.1.3 | MetaCyc_GI8V_717_MONOMER or MetaCyc_GI8V_719_MONOMER or MetaCyc_GI8V_1217_MONOMER or MetaCyc_GI8V_1263_MONOMER or MetaCyc_GI8V_1270_MONOMER or MetaCyc_GI8V_1495_MONOMER or MetaCyc_GI8V_2735_MONOMER or MetaCyc_GI8V_2828_MONOMER | -
MNXR63929_i | H2O + messenger RNA ⇌ diphosphate(3-) + an mRNA with a 5'-monophosphate | intracellular | 3.6.1.- | MetaCyc_GI8V_1001_MONOMER | -
MNXR24126_i | diphosphate(3-) + AMP + a tRNA 2-thiouridine34 + a [TusE sulfur carrier protein]-L-cysteine ⇌ a tRNA uridine34 + a [TusE sulfur carrier protein]-S-sulfanylcysteine + ATP | intracellular | - | MetaCyc_GI8V_1840_MONOMER | -
MNXR63619_i | H(+) + bacteriochlorophyllide a + Geranylgeranyl diphosphate ⇌ diphosphate(3-) + geranylgeranyl-bacteriochlorophyll a | intracellular | - | MetaCyc_GI8V_1922_MONOMER | -
MNXR64146_i | diphosphate(3-) + AMP + a (R)-2-hydroxy straight chain 2,3,4-saturated fatty acyl CoA ⇌ CoA + ATP + a (R)-2-hydroxy straight chain 2,3,4-saturated fatty acid | intracellular | 6.2.1.- | - | -
MNXR63945_i | H(+) + diphosphate(3-) + GTP ⇌ H(+) + guanosine 3'-diphosphate 5'-triphosphate + H2O | intracellular | 3.1.7.2 | MetaCyc_GI8V_614_MONOMER | -
MNXR4373_i: diphosphate phosphohydrolase | H(+) + 2 phosphate ⇌ diphosphate(3-) + H2O | intracellular | 3.6.1.1 | MetaCyc_GI8V_2858_MONOMER | -
MNXR63715_i | 4-hydroxybenzoate + all-trans-Heptaprenyl diphosphate ⇌ diphosphate(3-) + 3-heptaprenyl-4-hydroxybenzoate | intracellular | 2.5.1.39 | MetaCyc_GI8V_2154_MONOMER | -
MNXR24870_i | diphosphate(3-) + a uridylylated PII protein ⇌ a PII protein + UTP (3-) | intracellular | 2.7.7.59 | MetaCyc_GI8V_988_MONOMER | -
MNXR56197_i | H(+) + diphosphate(3-) + 3-decaprenyl-4-hydroxybenzoate ⇌ 4-hydroxybenzoate + all-trans-decaprenyl diphosphate | intracellular | 2.5.1.39 | MetaCyc_GI8V_2154_MONOMER | -
MNXR21421_i | 4-hydroxybenzoate + a polyisoprenyl diphosphate ⇌ diphosphate(3-) + a 4-hydroxy-3-polyprenylbenzoate | intracellular | 2.5.1.39 | MetaCyc_GI8V_2154_MONOMER | -
MNXR63196_i | 2 H(+) + diphosphate(3-) + AMP + a [tRNAIle2]-2-lysidine34 ⇌ a [tRNAIle2]-cytidine34 + ATP + L-lysinium(1+) | intracellular | 6.3.4.19 | MetaCyc_GI8V_464_MONOMER | -
MNXR60567_i: geranylgeranyl-diphosphate:geranylgeranyl-diphosphate geranylgeranyltransferase | 2 Geranylgeranyl diphosphate ⇌ 2 diphosphate(3-) + all-trans-phytoene | intracellular | 2.5.1.-, 2.5.1.99 | MetaCyc_GI8V_147_MONOMER or MetaCyc_GI8V_148_MONOMER | -
MNXR20176_i | a biotinylated [BCCP monomer] + diphosphate(3-) + AMP ⇌ a [biotin-carboxyl-carrier protein monomer] + ATP + biotin | intracellular | 6.3.4.15 | MetaCyc_GI8V_964_MONOMER | -
MNXR37944_i | a tRNA precursor with a 5' extension and a long 3' trailer ⇌ a tRNA precursor with a 5' extension + a nucleoside monophosphate | intracellular | 3.1.13.1 | MetaCyc_GI8V_37_MONOMER | -
MNXR37999_i | ribonucleoside diphosphate + a tRNA precursor with a 5' extension ⇌ a tRNA precursor with a 5' extension and a short 3' extension + phosphate | intracellular | 2.7.7.56 | MetaCyc_GI8V_1733_MONOMER | -
MNXR24313_i | a polycistronic tRNA precursor ⇌ a tRNA precursor with a 5' extension and a short 3' extension + a polycistronic tRNA precursor | intracellular | 3.1.26.12 | MetaCyc_GI8V_36_MONOMER or MetaCyc_GI8V_962_MONOMER or MetaCyc_GI8V_488_MONOMER | -
MNXR37998_i | a tRNA precursor with a 5' extension and a long 3' trailer ⇌ a tRNA precursor with a 5' extension and a short 3' extension + a nucleoside monophosphate | intracellular | 3.1.13.1 | MetaCyc_GI8V_36_MONOMER or MetaCyc_GI8V_962_MONOMER | -
MNXR36848_i | a nucleoside monophosphate ⇌ RNase II degradation substrate mRNA | intracellular | 3.1.13.1 | MetaCyc_GI8V_36_MONOMER or MetaCyc_GI8V_962_MONOMER | -
MNXR61655_i | H2O + a RNA-DNA hybrid ⇌ DNA + a nucleoside monophosphate | intracellular | 3.1.26.4 | MetaCyc_GI8V_1249_MONOMER or MetaCyc_GI8V_1722_MONOMER | -
MNXR61647_i | H2O + DNA ⇌ a 5'-phospho terminated DNA + a 3'-hydroxy terminated DNA | intracellular | 3.1.21.7 | MetaCyc_GI8V_996_MONOMER | -
MNXR36914_i | DNA + 2,6-diamino-5-formamido-4-hydroxypyrimidine ⇌ a DNA containing ring-opened 7-methylguanine + H2O | intracellular | 3.2.2.23 | MetaCyc_GI8V_1798_MONOMER | -
MNXR61738_i | DNA + an alkylated nucleobase ⇌ an alkylated DNA + H2O | intracellular | 3.2.2.21 | MetaCyc_GI8V_1435_MONOMER or MetaCyc_GI8V_3011_MONOMER | -
MNXR24306_i | a polycistronic tRNA precursor ⇌ a polycistronic tRNA precursor + a tRNA precursor with a 5' extension and a long 3' trailer | intracellular | 3.1.26.12 | MetaCyc_GI8V_36_MONOMER or MetaCyc_GI8V_962_MONOMER or MetaCyc_GI8V_488_MONOMER | -
MNXR61487_i | a DNA containing 6-O-methylguanine + peptidyl-cysteine ⇌ DNA (without 6-O-methylguanine) + a protein-S-methyl-L-cysteine | intracellular | 2.1.1.63 | MetaCyc_GI8V_1436_MONOMER or MetaCyc_GI8V_2843_MONOMER | -
MNXR36124_i | S-alkyl-L-cysteine + glycine ⇌ a [Cys-Gly]-S-conjugate + H2O | intracellular | 3.4.11.2 | MetaCyc_GI8V_2389_MONOMER | -
MNXR63160_i | H2O + 4-hydroxy-2-nonenal-[Cys-Gly] conjugate ⇌ glycine + 4-hydroxy-2-nonenal-[L-Cys] conjugate | intracellular | 3.4.11.2 | - | -
MNXR22505_i | L-canavanine + fumarate(2-) ⇌ canavaninosuccinate | intracellular | 4.3.2.1 | MetaCyc_GI8V_1142_MONOMER | -
MNXR22554_i | H(+) + urea + L-canaline ⇌ L-canavanine + H2O | intracellular | 3.5.3.1 | MetaCyc_GI8V_1975_MONOMER | -
MNXR61965_i | keto-D-fructuronate ⇌ D-glucuronate | intracellular | 5.3.1.12 | - | -
MNXR61809_i | H2O + a O-sialoglycoprotein ⇌ a peptide | intracellular | 3.4.24.57 | MetaCyc_GI8V_158_MONOMER | -
MNXR61747_i | L-proline + a peptide ⇌ a L-prolyl peptide + H2O | intracellular | 3.4.11.5 | MetaCyc_GI8V_859_MONOMER or MetaCyc_GI8V_3869_MONOMER | -
MNXR62355_i | H(+) + a peptidoglycan dimer (tetrapeptide) + Undecaprenyl diphosphate ⇌ 2 N-acetylmuramoyl-L-alanyl-D-isoglutaminyl-N-(β-D-asparaginyl)-L-lysyl-D-alanine-diphosphoundecaprenyl-N-acetylglucosamine | intracellular | 2.4.1.129 | MetaCyc_GI8V_84_MONOMER or MetaCyc_GI8V_1758_MONOMER or MetaCyc_GI8V_2536_MONOMER | -
MNXR37108_i | a tetrahydrofolate-glutamate + ATP + L-glutamate ⇌ a tetrahydrofolate-glutamate + ADP + phosphate | intracellular | 6.3.2.17 | MetaCyc_GI8V_1084_MONOMER | -
MNXR63001_i | L-glutamate + N-acetylglutaminylglutamine amide ⇌ L-glutamine zwitterion + N-acetylglutaminylglutamine | intracellular | - | MetaCyc_GI8V_3904_MONOMER | -
MNXR22800_i | 2 a biotinylated [BCCP monomer] ⇌ a biotinylated [BCCP dimer] | intracellular | - | - | -
MNXR444_i | H2O + cis-aconitate(3-) ⇌ D-threo-isocitrate(3-) | intracellular | 4.2.1.3 | MetaCyc_GI8V_241_MONOMER | -
RXN-14047 | citrate ⇌ D-threo-isocitrate(3-) | intracellular | - | MetaCyc_GI8V_241_MONOMER | -
MNXR56370_i: 2-Acetolactate pyruvate-lyase (carboxylating) | pyruvate + 2-Hydroxyethyl-ThPP ⇌ H(+) + 2-acetyllactate + Thiamine diphosphate | intracellular | 2.2.1.6 | ACMV_31710 or ACMV_31720 or ACMV_31990 | -
MNXR3449_i: 3-mercaptopyruvate:cyanide sulfurtransferase | H(+) + pyruvate + isothiocyanic acid ⇌ H(+) + 3-mercaptopyruvate + hydrogen cyanide | intracellular | 2.8.1.2 | MetaCyc_GI8V_2557_MONOMER | -
MNXR63102_i | H2O + (R)-4-hydroxymandelonitrile beta-D-glucoside ⇌ beta-D-glucose + hydrogen cyanide + 4-hydroxybenzaldehyde | intracellular | 3.2.1.21 | MetaCyc_GI8V_652_MONOMER | -
MNXR39730_i | beta-D-glucose + alpha-maltotetraose ⇌ alpha-maltotriose + beta-maltose | intracellular | 2.4.1.25 | MetaCyc_GI8V_3333_MONOMER | -
MNXR62566_i | linear maltodextrin + alpha-D-glucose ⇌ linear maltodextrin + beta-maltose | intracellular | 2.4.1.25 | MetaCyc_GI8V_3333_MONOMER | -
MNXR59286_i: 1,4-alpha-D-Glucan:orthophosphate alpha-D-glucosyltransferase | linear maltodextrin + phosphate ⇌ linear maltodextrin + alpha-D-glucose 1-phosphate(2-) | intracellular | 2.4.1.1 | MetaCyc_GI8V_159_MONOMER | -
MNXR61973_i | limit dextrin + alpha-D-glucose 1-phosphate(2-) ⇌ glycogen + phosphate | intracellular | 2.4.1.1 | MetaCyc_GI8V_159_MONOMER | -
MNXR61970_i | alpha-D-glucose ⇌ glycogen | intracellular | 2.4.1.18 | MetaCyc_GI8V_3331_MONOMER | -
MNXR37145_i | alpha-maltotetraose + alpha-D-glucose 1-phosphate(2-) ⇌ glycogen + phosphate | intracellular | 2.4.1.1 | MetaCyc_GI8V_159_MONOMER | -
MNXR22897_i | glycogen ⇌ a glucosylated glycogenin | intracellular | 2.4.1.18 | - | -
MNXR37313_i | beta-D-glucose 1-phosphate(2-) ⇌ alpha-D-glucose 1-phosphate(2-) | intracellular | - | - | -
MNXR37629_i | a long-linear glucan + phosphate ⇌ a long-linear glucan + alpha-D-glucose 1-phosphate(2-) | intracellular | 2.4.1.1 | MetaCyc_GI8V_159_MONOMER | -
MNXR22483_i | a long-linear glucan + alpha-D-glucose ⇌ a short glucan | intracellular | 2.4.1.25 | MetaCyc_GI8V_3333_MONOMER | -
MNXR37560_i | a linear malto-oligosaccharide + phosphate ⇌ a linear malto-oligosaccharide + alpha-D-glucose 1-phosphate(2-) | intracellular | 2.4.1.1 | MetaCyc_GI8V_159_MONOMER | -
MNXR37839_i | alpha-D-glucose 1-phosphate(2-) ⇌ a debranched limit dextrin + phosphate | intracellular | 2.4.1.1 | MetaCyc_GI8V_159_MONOMER | -
MNXR63884_i | H2O + limit dextrin ⇌ alpha-maltotetraose + a debranched limit dextrin | intracellular | 3.2.1.33 | MetaCyc_GI8V_3332_MONOMER | -
MNXR19762_i | beta-D-glucose + a debranched limit dextrin ⇌ a limit dextrin with short branches + H2O | intracellular | 3.2.1.33 | - | -
MNXR63669_i | limit dextrin ⇌ a limit dextrin with short branches | intracellular | 2.4.1.25 | MetaCyc_GI8V_3333_MONOMER | -
MNXR39737_i | alpha-maltotriose + alpha-D-glucose 1-phosphate(2-) ⇌ alpha-maltotetraose + phosphate | intracellular | 2.4.1.1 | MetaCyc_GI8V_159_MONOMER | -